Glycerolipid metabolism in Yarrowia lipolytica
Subsystem of Genome-scale model of Yarrowia lipolytica W29 (yhong075-sketch/iyali26_gem), a genome-scale metabolic model of Yarrowia lipolytica. It holds 28 reactions and 37 genes.

- acyl-CoA + glycerol 3-phosphate => CoA + 1-acyl-sn-glycerol 3-phosphate in the lipid particle. glycerol-3-phosphate/dihydroxyacetone phosphate acyltransferase (EC 2.3.1.15), encoded by YALI1_C00230g [YALI1C00230g].
- H2O + 1,2-diacylglycerol 3-diphosphate => H+_p+1 + phosphate + phosphatidate in the vacuolar membrane. DGPP phosphatase, encoded by YALI1_B19107g [YALI1B19107g].
- H2O + phosphatidate => phosphate + diglyceride in the vacuolar membrane. diacylglycerol pyrophosphate phosphatase (EC 3.1.3.4), encoded by YALI1_B19107g [YALI1B19107g].
- H2O + diglyceride => H+_p+1 + 1-monoglyceride + fatty acid in the mitochondria. DAG lipase, mitochondrion, encoded by YALI1_E37118g [YALI1E37118g].
- phosphatidate + H2O => phosphate + diglyceride in the endosomal membrane. diacylglycerol pyrophosphate phosphatase (EC 3.1.3.4), encoded by YALI1_D35593g [YALI1D35593g].
- phosphatidylcholine + diglyceride <=> triglyceride + 1-acylglycerophosphocholine in the endosomal membrane. PC diacylglycerol acyltransferase (EC 2.3.1.158), encoded by COBRAProtein908 [YALI1E20049g].
- acyl-CoA + diglyceride => CoA + triglyceride in the endosomal membrane. diacylglycerol acyltransferase (EC 2.3.1.20), encoded by COBRAProtein927 [YALI1E38810g]. Closed in the default model.
- H2O + phosphatidate => phosphate + diglyceride in the Golgi membrane. diacylglycerol pyrophosphate phosphatase (EC 3.1.3.4), encoded by YALI1_B19107g [YALI1B19107g]. Closed in the default model.
- H2O + tributyrin => butyrate + dibutyrin in the extracellular. extracellular tributyrin hydrolysis (EC 3.1.1.3), encoded by LIP2 [YALI1A21372g].
- H2O + dibutyrin => butyrate + monobutyrate in the extracellular. extracellular dibutyrin hydrolysis (EC 3.1.1.34), encoded by LIP2 [YALI1A21372g].
- H2O + monobutyrate => glycerol + butyrate in the extracellular. extracellular monobutyrate hydrolysis, encoded by COBRAProtein956 [YALI1D24333g] and COBRAProtein955 [YALI1B12489g].
- NADH + D-glyceraldehyde <=> NAD + glycerol in the cytoplasm. D-Glyceraldehyde:NAD+ oxidoreductase (EC 1.2.1.3), encoded by YALI1_B02194g [YALI1B02194g] or YALI1_C04093g [YALI1C04093g] or COBRAProtein147 [YALI1E00588g] or YALI1_F31215g [YALI1F31215g].
- NADP(+)_C21H28N7O17P3 + glycerol => H+_p+1 + NADPH + glycerone in the cytoplasm. glycerol dehydrogenase (NADP-dependent) (EC 1.1.1.156), encoded by YALI1_A21000g [YALI1A21000g] or COBRAProtein124 [YALI1A15863g] or YALI1_B09211g [YALI1B09211g] or YALI1_B28394g [YALI1B28394g] or YALI1_C12619g [YALI1C12619g] or YALI1_C18771g [YALI1C18771g] or YALI1_D05111g [YALI1D05111g] or YALI1_E22041g [YALI1E22041g] or YALI1_F10224g [YALI1F10224g] or COBRAProtein136 [YALI1F24773g].
- H+_p+1 + NADPH + D-glyceraldehyde => NADP(+)_C21H28N7O17P3 + glycerol in the cytoplasm. alcohol dehydrogenase (glycerol, NADP) (EC 1.2.1.3, 1.1.1.2, 1.1.1.21, 1.1.1.372, 1.1.1.72), encoded by YALI1_C353g [YALI1C353g] or YALI1_B20108g [YALI1B20108g] or YALI1_A21000g [YALI1A21000g] or COBRAProtein124 [YALI1A15863g] or YALI1_B09211g [YALI1B09211g] or YALI1_B28394g [YALI1B28394g] or YALI1_C12619g [YALI1C12619g] or YALI1_C18771g [YALI1C18771g] or YALI1_D05111g [YALI1D05111g] or YALI1_E22041g [YALI1E22041g] or YALI1_F10224g [YALI1F10224g] or COBRAProtein136 [YALI1F24773g] or YALI1_D09870g [YALI1D09870g].
- ATP + glycerol => ADP + glycerol 3-phosphate in the cytoplasm. glycerol kinase (EC 2.7.1.30), encoded by YALI1_F00654g [YALI1F00654g].
- ATP + glycerone => 2 H+_p+1 + ADP + dihydroxyacetone phosphate in the cytoplasm. dihydroxyacetone kinase (EC 2.7.1.29), encoded by YALI1_F12917g [YALI1F12917g] or YALI1_E24532g [YALI1E24532g].
- ATP + glycerone => H+_p+1 + ADP + Glyceron phosphate in the cytoplasm. ATP:glycerone phosphotransferase (EC 2.7.1.29), encoded by YALI1_F02508g [YALI1F02508g] or YALI1_F12917g [YALI1F12917g].
- H2O + NAD + D-glyceraldehyde => H+_p+1 + NADH + D-glycerate in the cytoplasm. D-Glyceraldehyde:NAD+ oxidoreductase (EC 1.2.1.3), encoded by YALI1_B02194g [YALI1B02194g] or YALI1_C04093g [YALI1C04093g] or COBRAProtein147 [YALI1E00588g] or YALI1_F31215g [YALI1F31215g].
- ATP + D-glycerate => ADP + 3-phosphoglycerate in the cytoplasm. ATP:(R)-glycerate 3-phosphotransferase (EC 2.7.1.31), encoded by COBRAProtein1011 [YALI1A03210g].
- H2O + 0.01 phosphatidate => phosphate + 0.01 1,2-Diacyl-sn-glycerol in the cytoplasm. diacylglycerol pyrophosphate phosphatase, yeast-specific, encoded by YALI1_D35593g [YALI1D35593g].
- 0.27 palmitoyl-CoA + 0.05 stearoyl-CoA + 0.06 lauroyl-CoA + 0.1 myristoyl-CoA + 0.09 oleoyl-CoA + 0.24 linoleoyl-CoA + 0.01 1,2-Diacyl-sn-glycerol + 0.17 Hexadecenoyl-CoA + 0.02 Decanoyl-CoA => CoA + 0.01 triglyceride in the cytoplasm. Triacyglycerol synthesis, encoded by COBRAProtein1026 [YALI1D10264g].
- triolein + 3 H2O => glycerol + 3 oleate in the extracellular. triolein hydrolysis, encoded by LIP2 [YALI1A21372g].
- H2O + triglyceride => H+_p+1 + fatty acid + diglyceride in the lipid particle. triacylglycerol lipase (EC 3.1.1.3, 3.1.1.-), encoded by YALI1_D21511g [YALI1D21511g] or YALI1_F13550g [YALI1F13550g].
- H2O + diglyceride => H+_p+1 + fatty acid + 1-monoglyceride in the lipid particle. DAG lipase, lipid particle (EC 3.1.1.-), encoded by COBRAProtein924 [YALI1D20257g].
- H2O + 1-monoglyceride => H+_p+1 + glycerol + fatty acid in the lipid particle. MAG lipase, encoded by YALI1_C20224g [YALI1C20224g].
- acyl-CoA + diglyceride <=> CoA + triglyceride in the lipid particle. diacylglycerol acyltransferase (EC 2.3.1.20), encoded by COBRAProtein927 [YALI1E38810g].
- Acyl-coA + 1,2-Diacyl-sn-glycerol => CoA + Triacylglycerol in the endoplasmic reticulum. acyl-CoA:1,2-diacyl-sn-glycerol O-acyltransferase (EC 2.3.1.20), encoded by COBRAProtein1026 [YALI1D10264g].
- H2O + Triacylglycerol => 1,2-Diacyl-sn-glycerol + Hexadecanoic acid in the endoplasmic reticulum. triacylglycerol acylhydrolase (EC 3.1.1.-, 3.1.1.3), encoded by YALI1_D21511g [YALI1D21511g] or COBRAProtein956 [YALI1D24333g] or YALI1_E37118g [YALI1E37118g] or YALI1_F13550g [YALI1F13550g] or COBRAProtein1041 [YALI1F09433g].

Genes: YALI1_C353g, YALI1_B20108g, YALI1_A21000g, COBRAProtein124, YALI1_B09211g, YALI1_B28394g, YALI1_C12619g, YALI1_C18771g, YALI1_D05111g, YALI1_E22041g, YALI1_F10224g, COBRAProtein136, YALI1_D09870g, YALI1_F12917g, YALI1_E24532g, YALI1_F00654g, YALI1_C00230g, YALI1_D21511g, YALI1_F13550g, COBRAProtein908, YALI1_B19107g, COBRAProtein924, YALI1_E37118g, YALI1_C20224g, COBRAProtein927, YALI1_D35593g, LIP2, COBRAProtein956, COBRAProtein955, YALI1_B02194g, YALI1_C04093g, COBRAProtein147, YALI1_F31215g, YALI1_F02508g, COBRAProtein1011, COBRAProtein1026, COBRAProtein1041